Reactions with no subsystem in an organism or community that the file does not name (part 2 of 3)
Subsystem of Eubacterium_SEED_model (itsamit/BovineGut), a genome-scale metabolic model of an organism or community that the file does not name. It holds 448 reactions and 243 genes.

194. 8-methyl-3-hydroxy-decanoyl-ACP hydro-lyase (rxn05369_c0), EC 4.2.1.0
   8-methyl-3-hydroxy-decanoyl-ACP => H2O + 8-methyl-trans-dec-2-enoyl-ACP  (cytosol_0)
   Genes: unknown gene

195. 8-methyl-trans-dec-2-enoyl-ACP:NAD+ oxidoreductase (A-specific) (rxn05435_c0), EC 1.3.1.0
   8-methyl-trans-dec-2-enoyl-ACP + H+ + NADH => NAD + 8-methyl-decanoyl-ACP  (cytosol_0)
   Genes: unknown gene

196. 8-methyl-decanoyl-ACP:malonyl-[acyl-carrier-protein] C-acyltransferase (decarboxylating) (rxn05371_c0), EC 2.3.1.0
   Malonyl-acyl-carrierprotein- + 8-methyl-decanoyl-ACP => CO2 + ACP + 10-methyl-3-oxo-dodecanoyl-ACP  (cytosol_0)
   Genes: (fig|6666666.1032887.peg.3206) and (fig|6666666.1032887.peg.3210)

197. 10-methyl-3-oxo-dodecanoyl-ACP:NADP+ oxidoreductase (rxn05372_c0), EC 1.1.1.0
   H+ + 10-methyl-3-oxo-dodecanoyl-ACP + NADPH => 10-methyl-3-hydroxy-dodecanoyl-ACP + NADP  (cytosol_0)
   Genes: unknown gene

198. 10-methyl-3-hydroxy-dodecanoyl-ACP hydro-lyase (rxn05373_c0), EC 4.2.1.0
   10-methyl-3-hydroxy-dodecanoyl-ACP => H2O + 10-methyl-trans-dodec-2-enoyl-ACP  (cytosol_0)
   Genes: unknown gene

199. 10-methyl-trans-dodec-2-enoyl-ACP:NADP+ oxidoreductase (A-specific) (rxn05374_c0), EC 1.3.1.0
   10-methyl-trans-dodec-2-enoyl-ACP + NADPH + H+ => NADP + 10-methyl-dodecanoyl-ACP  (cytosol_0)
   Genes: unknown gene

200. 10-methyl-dodecanoyl-ACP:malonyl-[acyl-carrier-protein] C-acyltransferase (decarboxylating) (rxn05375_c0), EC 2.3.1.0
   Malonyl-acyl-carrierprotein- + 10-methyl-dodecanoyl-ACP => CO2 + ACP + 12-methyl-3-oxo-tetra-decanoyl-ACP  (cytosol_0)
   Genes: (fig|6666666.1032887.peg.3206) and (fig|6666666.1032887.peg.3210)

201. 12-methyl-3-oxo-tetra-decanoyl-ACP:NADP+ oxidoreductase (rxn05376_c0), EC 1.1.1.0
   H+ + 12-methyl-3-oxo-tetra-decanoyl-ACP + NADPH => 12-methyl-3-hydroxy-tetra-decanoyl-ACP + NADP  (cytosol_0)
   Genes: unknown gene

202. 12-methyl-3-hydroxy-tetra-decanoyl-ACP hydro-lyase (rxn05377_c0), EC 4.2.1.0
   12-methyl-3-hydroxy-tetra-decanoyl-ACP => H2O + 12-methyl-trans-tetra-dec-2-enoyl-ACP  (cytosol_0)
   Genes: unknown gene

203. 12-methyl-trans-tetra-dec-2-enoyl-ACP:NAD+ oxidoreductase (A-specific) (rxn05437_c0), EC 1.3.1.0
   H+ + NADH + 12-methyl-trans-tetra-dec-2-enoyl-ACP => NAD + 12-methyl-tetra-decanoyl-ACP  (cytosol_0)
   Genes: unknown gene

204. 12-methyl-tetra-decanoyl-ACP:malonyl-[acyl-carrier-protein] C-acyltransferase (decarboxylating) (rxn05379_c0), EC 2.3.1.0
   Malonyl-acyl-carrierprotein- + 12-methyl-tetra-decanoyl-ACP => CO2 + ACP + 14-methyl-3-oxo-hexa-decanoyl-ACP  (cytosol_0)
   Genes: (fig|6666666.1032887.peg.3210) and (fig|6666666.1032887.peg.3206)

205. 14-methyl-3-oxo-hexa-decanoyl-ACP:NADP+ oxidoreductase (rxn05380_c0), EC 1.1.1.0
   14-methyl-3-oxo-hexa-decanoyl-ACP + H+ + NADPH => 14-methyl-3-hydroxy-hexa-decanoyl-ACP + NADP  (cytosol_0)
   Genes: unknown gene

206. 14-methyl-3-hydroxy-hexa-decanoyl-ACP hydro-lyase (rxn05381_c0), EC 4.2.1.0
   14-methyl-3-hydroxy-hexa-decanoyl-ACP => H2O + 14-methyl-trans-hexa-dec-2-enoyl-ACP  (cytosol_0)
   Genes: unknown gene

207. 14-methyl-trans-hexa-dec-2-enoyl-ACP:NADP+ oxidoreductase (A-specific) (rxn05382_c0), EC 1.3.1.0
   14-methyl-trans-hexa-dec-2-enoyl-ACP + H+ + NADPH => NADP + 14-methyl-hexa-decanoyl-ACP  (cytosol_0)
   Genes: unknown gene

208. isohexadecanoyl-lipoteichoic acid synthesis (n=24), linked, unsubstituted (rxn10297_c0), EC 2.7.8.12
   24 CDPglycerol + Diglucosyl-1,2 diisohexadecanoylglycerol <=> 24 CMP + 24 H+ + Isohexadecanoyllipoteichoic acid (n=24), linked, unsubstituted  (cytosol_0)
   Genes: fig|6666666.1032887.peg.3563

209. DNA replication (rxn13783_c0)
   => DNA replication  (cytosol_0)
   Genes: (fig|6666666.1032887.peg.2493) and unknown gene and (fig|6666666.1032887.peg.2967) and unknown gene and (fig|6666666.1032887.peg.3307) and (fig|6666666.1032887.peg.3370) and unknown genes and (fig|6666666.1032887.peg.3308) and unknown gene and (fig|6666666.1032887.peg.3830) and (fig|6666666.1032887.peg.832 or fig|6666666.1032887.peg.3003) and (fig|6666666.1032887.peg.1757) and (fig|6666666.1032887.peg.545) and (fig|6666666.1032887.peg.3311) and (fig|6666666.1032887.peg.2336) and (fig|6666666.1032887.peg.2335) and unknown gene and (fig|6666666.1032887.peg.1446) and (fig|6666666.1032887.peg.3910 or fig|6666666.1032887.peg.2126) and (fig|6666666.1032887.peg.1586 or fig|6666666.1032887.peg.1269 or fig|6666666.1032887.peg.2870) and unknown gene and (fig|6666666.1032887.peg.3312)

210. ATP:guanidinoethyyl-methyl-phosphate phosphotransferase (rxn03046_c0), EC 2.7.3.7
   ATP + Guanidinoethyl methyl phosphate <=> ADP + H+ + N'-Phosphoguanidinoethyl methyl phosphate  (cytosol_0)
   Genes: fig|6666666.1032887.peg.960

211. ATP:D-ribose-5-phosphate 1-phosphotransferase (rxn00771_c0), EC 2.7.1.18
   ATP + H+ + ribose-5-phosphate <=> ADP + Ribose 1,5-bisphosphate  (cytosol_0)
   Genes: fig|6666666.1032887.peg.2035

212. Lysophospholipase L1 (2-acylglycerophosphoethanolamine, n-C16:1) (periplasm) (rxn08807_c0), EC 3.1.1.5
   H2O + 1-Acyl-sn-glycero-3-phosphoethanolamine hexadec-9-enoyl <=> H+ + Glycerophosphoethanolamine + hexadecenoate  (cytosol_0)
   Genes: fig|6666666.1032887.peg.2854

213. Lysophospholipase L2 (2-acylglycerophosphoethanolamine, n-C12:0) (rxn08838_c0), EC 3.1.1.5
   H2O + 2-Acyl-sn-glycero-3-phosphoethanolamine dodecanoyl <=> H+ + Glycerophosphoethanolamine + ddca  (cytosol_0)
   Genes: fig|6666666.1032887.peg.2854

214. Lysophospholipase L1 (2-acylglycerophosphoethanolamine, n-C18:1) (periplasm) (rxn08809_c0), EC 3.1.1.5
   H2O + L-2-Lysophosphatidylethanolamine <=> H+ + Glycerophosphoethanolamine + octadecenoate  (cytosol_0)
   Genes: fig|6666666.1032887.peg.2854

215. Lysophospholipase L2 (2-acylglycerophosphoethanolamine, n-C16:0) (rxn08841_c0), EC 3.1.1.5
   H2O + 2-Acyl-sn-glycero-3-phosphoethanolamine (n-C16:0) <=> H+ + Palmitate + Glycerophosphoethanolamine  (cytosol_0)
   Genes: fig|6666666.1032887.peg.2854

216. Lysophospholipase L1 (2-acylglycerophosphotidate, n-C16:0) (periplasm) (rxn08799_c0), EC 3.1.1.5
   H2O + 1-hexadecanoyl-sn-glycerol 3-phosphate <=> 2 H+ + Glycerol-3-phosphate + Palmitate  (cytosol_0)
   Genes: fig|6666666.1032887.peg.2854

217. isopentadecanoyl-CDPdiacylglycerol:sn-glycerol-3-phosphate 3-phosphatidyltransferase (rxn10262_c0), EC 2.7.8.5
   Glycerol-3-phosphate + CDP-1,2-diisopentadecanoylglycerol <=> CMP + Diisopentadecanoylphosphatidylglycerophosphate  (cytosol_0)
   Genes: fig|6666666.1032887.peg.1294

218. Lysophospholipase L2 (2-acylglycerophosphotidate, n-C12:0) (rxn08817_c0), EC 3.1.1.5
   H2O + 2-dodecanoyl-sn-glycerol 3-phosphate <=> 2 H+ + Glycerol-3-phosphate + ddca  (cytosol_0)
   Genes: fig|6666666.1032887.peg.2854

219. Lysophospholipase L1 (2-acylglycerophosphotidate, n-C12:0) (periplasm) (rxn08796_c0), EC 3.1.1.5
   H2O + 1-dodecanoyl-sn-glycerol 3-phosphate <=> H+ + Glycerol-3-phosphate + ddca  (cytosol_0)
   Genes: fig|6666666.1032887.peg.2854

220. Lysophospholipase L2 (2-acylglycerophosphotidate, n-C18:1) (rxn08823_c0), EC 3.1.1.5
   H2O + 2-octadec-11-enoyl-sn-glycerol 3-phosphate <=> 2 H+ + Glycerol-3-phosphate + octadecenoate  (cytosol_0)
   Genes: fig|6666666.1032887.peg.2854

221. Lysophospholipase L1 (2-acylglycerophosphotidate, n-C18:1) (periplasm) (rxn08802_c0), EC 3.1.1.5
   H2O + 1-octadec-11-enoyl-sn-glycerol 3-phosphate <=> 2 H+ + Glycerol-3-phosphate + octadecenoate  (cytosol_0)
   Genes: fig|6666666.1032887.peg.2854

222. anteisopentadecanoyl-CDPdiacylglycerol:sn-glycerol-3-phosphate 3-phosphatidyltransferase (rxn10263_c0), EC 2.7.8.5
   Glycerol-3-phosphate + CDP-1,2-dianteisopentadecanoylglycerol <=> CMP + Dianteisopentadecanoylphosphatidylglycerophosphate  (cytosol_0)
   Genes: fig|6666666.1032887.peg.1294

223. Phosphatidylglycerol synthase (n-C16:0) (rxn09111_c0), EC 2.7.8.5
   Glycerol-3-phosphate + CDP-1,2-dihexadecanoylglycerol <=> CMP + Phosphatidylglycerophosphate dihexadecanoyl  (cytosol_0)
   Genes: fig|6666666.1032887.peg.1294

224. Phosphatidylglycerol synthase (n-C18:1) (rxn09114_c0), EC 2.7.8.5
   Glycerol-3-phosphate + CDP-1,2-dioctadec-11-enoylglycerol <=> CMP + Phosphatidylglycerophosphate dioctadec-11-enoyl  (cytosol_0)
   Genes: fig|6666666.1032887.peg.1294

225. Lysophospholipase L2 (2-acylglycerophosphotidate, n-C18:0) (rxn08822_c0), EC 3.1.1.5
   H2O + 2-octadecanoyl-sn-glycerol 3-phosphate <=> 2 H+ + Glycerol-3-phosphate + ocdca  (cytosol_0)
   Genes: fig|6666666.1032887.peg.2854

226. sn-glycerol 3-phosphate:ubiquinone oxidoreductase (rxn14017_c0), EC 1.1.5.3
   Glycerol-3-phosphate + Q <=> Glycerone-phosphate + QH2  (cytosol_0)
   Genes: fig|6666666.1032887.peg.335

227. sn-glycerol 3-phosphate:quinone oxidoreductase (rxn14229_c0), EC 1.1.5.3
   Glycerol-3-phosphate + Chinone <=> Glycerone-phosphate + Quinol  (cytosol_0)
   Genes: fig|6666666.1032887.peg.335

228. Lysophospholipase L1 (2-acylglycerophosphotidate, n-C18:0) (periplasm) (rxn08801_c0), EC 3.1.1.5
   H2O + 1-octadecanoyl-sn-glycerol 3-phosphate <=> H+ + Glycerol-3-phosphate + ocdca  (cytosol_0)
   Genes: fig|6666666.1032887.peg.2854

229. isohexadecanoyl-CDPdiacylglycerol:sn-glycerol-3-phosphate 3-phosphatidyltransferase (rxn10264_c0), EC 2.7.8.5
   Glycerol-3-phosphate + CDP-1,2-diisohexadecanoylglycerol <=> CMP + Diisohexadecanoylphosphatidylglycerophosphate  (cytosol_0)
   Genes: fig|6666666.1032887.peg.1294

230. Lysophospholipase L2 (2-acylglycerophosphotidate, n-C16:1) (rxn08821_c0), EC 3.1.1.5
   H2O + 2-hexadec-9-enoyl-sn-glycerol 3-phosphate <=> 2 H+ + Glycerol-3-phosphate + hexadecenoate  (cytosol_0)
   Genes: fig|6666666.1032887.peg.2854

231. Lysophospholipase L2 (2-acylglycerophosphotidate, n-C16:0) (rxn08820_c0), EC 3.1.1.5
   H2O + 2-hexadecanoyl-sn-glycerol 3-phosphate <=> 2 H+ + Glycerol-3-phosphate + Palmitate  (cytosol_0)
   Genes: fig|6666666.1032887.peg.2854

232. Phosphatidylglycerol synthase (n-C14:1) (rxn09110_c0), EC 2.7.8.5
   Glycerol-3-phosphate + CDP-1,2-ditetradec-7-enoylglycerol <=> CMP + Phosphatidylglycerophosphate ditetradec-7-enoyl  (cytosol_0)
   Genes: fig|6666666.1032887.peg.1294

233. Lysophospholipase L2 (2-acylglycerophosphotidate, n-C14:0) (rxn08818_c0), EC 3.1.1.5
   H2O + 2-tetradecanoyl-sn-glycerol 3-phosphate <=> 2 H+ + Glycerol-3-phosphate + Myristic acid  (cytosol_0)
   Genes: fig|6666666.1032887.peg.2854

234. Phosphatidylglycerol synthase (n-C14:0) (rxn09109_c0), EC 2.7.8.5
   Glycerol-3-phosphate + CDP-1,2-ditetradecanoylglycerol <=> CMP + Phosphatidylglycerophosphate ditetradecanoyl  (cytosol_0)
   Genes: fig|6666666.1032887.peg.1294

235. Lysophospholipase L1 (2-acylglycerophosphotidate, n-C16:1) (periplasm) (rxn08800_c0), EC 3.1.1.5
   H2O + 1-hexadec-9-enoyl-sn-glycerol 3-phosphate <=> 2 H+ + Glycerol-3-phosphate + hexadecenoate  (cytosol_0)
   Genes: fig|6666666.1032887.peg.2854

236. isotetradecanoyl-CDPdiacylglycerol:sn-glycerol-3-phosphate 3-phosphatidyltransferase (rxn10261_c0), EC 2.7.8.5
   Glycerol-3-phosphate + CDP-1,2-diisotetradecanoylglycerol <=> CMP + Diisotetradecanoylphosphatidylglycerophosphate  (cytosol_0)
   Genes: fig|6666666.1032887.peg.1294

237. Lysophospholipase L1 (2-acylglycerophosphotidate, n-C14:0) (periplasm) (rxn08797_c0), EC 3.1.1.5
   H2O + 1-tetradecanoyl-sn-glycerol 3-phosphate <=> H+ + Glycerol-3-phosphate + Myristic acid  (cytosol_0)
   Genes: fig|6666666.1032887.peg.2854

238. Phosphatidylglycerol synthase (n-C12:0) (rxn09108_c0), EC 2.7.8.5
   Glycerol-3-phosphate + CDP-1,2-didodecanoylglycerol <=> CMP + Phosphatidylglycerophosphate didodecanoyl  (cytosol_0)
   Genes: fig|6666666.1032887.peg.1294

239. Phosphatidylglycerol synthase (n-C16:1) (rxn09112_c0), EC 2.7.8.5
   Glycerol-3-phosphate + CDP-1,2-dihexadec-9-enoylglycerol <=> CMP + Phosphatidylglycerophosphate dihexadec-9-enoyl  (cytosol_0)
   Genes: fig|6666666.1032887.peg.1294

240. Lysophospholipase L2 (2-acylglycerophosphoethanolamine, n-C14:0) (rxn08839_c0), EC 3.1.1.5
   H2O + 2-Acyl-sn-glycero-3-phosphoethanolamine tetradecanoyl <=> H+ + Glycerophosphoethanolamine + Myristic acid  (cytosol_0)
   Genes: fig|6666666.1032887.peg.2854

241. Lysophospholipase L2 (2-acylglycerophosphoethanolamine, n-C18:1) (rxn08844_c0), EC 3.1.1.5
   H2O + 2-Acyl-sn-glycero-3-phosphoethanolamine octadec-11-enoyl <=> H+ + Glycerophosphoethanolamine + octadecenoate  (cytosol_0)
   Genes: fig|6666666.1032887.peg.2854

242. Lysophospholipase L2 (2-acylglycerophosphoethanolamine, n-C18:0) (rxn08843_c0), EC 3.1.1.5
   H2O + 2-Acyl-sn-glycero-3-phosphoethanolamine (n-C18:0) <=> H+ + Glycerophosphoethanolamine + ocdca  (cytosol_0)
   Genes: fig|6666666.1032887.peg.2854

243. Lysophospholipase L1 (2-acylglycerophosphoethanolamine, n-C14:0) (periplasm) (rxn08804_c0), EC 3.1.1.5
   H2O + 1-Acyl-sn-glycero-3-phosphoethanolamine tetradecanoyl <=> H+ + Glycerophosphoethanolamine + Myristic acid  (cytosol_0)
   Genes: fig|6666666.1032887.peg.2854

244. Lysophospholipase L1 (2-acylglycerophosphoethanolamine, n-C12:0) (periplasm) (rxn08803_c0), EC 3.1.1.5
   H2O + 1-Acyl-sn-glycero-3-phosphoethanolamine dodecanoyl <=> H+ + Glycerophosphoethanolamine + ddca  (cytosol_0)
   Genes: fig|6666666.1032887.peg.2854

245. Lysophospholipase L1 (2-acylglycerophosphoethanolamine, n-C16:0) (periplasm) (rxn08806_c0), EC 3.1.1.5
   H2O + 1-Acyl-sn-glycero-3-phosphoethanolamine hexadecanoyl <=> H+ + Palmitate + Glycerophosphoethanolamine  (cytosol_0)
   Genes: fig|6666666.1032887.peg.2854

246. Lysophospholipase L1 (2-acylglycerophosphoglycerol, n-C16:0) (periplasm) (rxn08813_c0), EC 3.1.1.5
   H2O + 1-Acyl-sn-glycero-3-phosphoglycerol hexadecanoyl <=> H+ + Palmitate + Glycerophosphoglycerol  (cytosol_0)
   Genes: fig|6666666.1032887.peg.2854

247. Lysophospholipase L2 (2-acylglycerophosphoglycerol, n-C16:0) (rxn08848_c0), EC 3.1.1.5
   H2O + 2-Acyl-sn-glycero-3-phosphoglycerol hexadecanoyl <=> H+ + Palmitate + Glycerophosphoglycerol  (cytosol_0)
   Genes: fig|6666666.1032887.peg.2854

248. Glycerophosphodiester phosphodiesterase (Glycerophosphoglycerol) (rxn08669_c0), EC 3.1.4.46
   H2O + Glycerophosphoglycerol => H+ + Glycerol-3-phosphate + Glycerol  (cytosol_0)
   Genes: fig|6666666.1032887.peg.2800 or fig|6666666.1032887.peg.970

249. Lysophospholipase L1 (2-acylglycerophosphoglycerol, n-C16:1) (periplasm) (rxn08814_c0), EC 3.1.1.5
   H2O + 1-Acyl-sn-glycero-3-phosphoglycerol hexadec-9-enoyl <=> H+ + Glycerophosphoglycerol + hexadecenoate  (cytosol_0)
   Genes: fig|6666666.1032887.peg.2854

250. Lysophospholipase L2 (2-acylglycerophosphoglycerol, n-C12:0) (rxn08845_c0), EC 3.1.1.5
   H2O + 2-Acyl-sn-glycero-3-phosphoglycerol dodecanoyl <=> H+ + ddca + Glycerophosphoglycerol  (cytosol_0)
   Genes: fig|6666666.1032887.peg.2854

251. Lysophospholipase L1 (2-acylglycerophosphoglycerol, n-C12:0) (periplasm) (rxn08810_c0), EC 3.1.1.5
   H2O + 1-Acyl-sn-glycero-3-phosphoglycerol dodecanoyl <=> H+ + ddca + Glycerophosphoglycerol  (cytosol_0)
   Genes: fig|6666666.1032887.peg.2854

252. Lysophospholipase L1 (2-acylglycerophosphoglycerol, n-C18:0) (periplasm) (rxn08815_c0), EC 3.1.1.5
   H2O + 1-Acyl-sn-glycero-3-phosphoglycerol octadecanoyl <=> H+ + ocdca + Glycerophosphoglycerol  (cytosol_0)
   Genes: fig|6666666.1032887.peg.2854

253. Lysophospholipase L2 (2-acylglycerophosphoglycerol, n-C18:0) (rxn08850_c0), EC 3.1.1.5
   H2O + 2-Acyl-sn-glycero-3-phosphoglycerol octadecanoyl <=> H+ + ocdca + Glycerophosphoglycerol  (cytosol_0)
   Genes: fig|6666666.1032887.peg.2854

254. Lysophospholipase L1 (2-acylglycerophosphoglycerol, n-C14:1) (periplasm) (rxn08812_c0), EC 3.1.1.5
   H2O + 1-Acyl-sn-glycero-3-phosphoglycerol tetradec-7-enoyl <=> H+ + Glycerophosphoglycerol + tetradecenoate  (cytosol_0)
   Genes: fig|6666666.1032887.peg.2854

255. Lysophospholipase L2 (2-acylglycerophosphoglycerol, n-C14:0) (rxn08846_c0), EC 3.1.1.5
   H2O + 2-Acyl-sn-glycero-3-phosphoglycerol tetradecanoyl <=> H+ + Glycerophosphoglycerol + Myristic acid  (cytosol_0)
   Genes: fig|6666666.1032887.peg.2854

256. Lysophospholipase L2 (2-acylglycerophosphoglycerol, n-C18:1) (rxn08851_c0), EC 3.1.1.5
   H2O + 2-Acyl-sn-glycero-3-phosphoglycerol octadec-11-enoyl <=> H+ + Glycerophosphoglycerol + octadecenoate  (cytosol_0)
   Genes: fig|6666666.1032887.peg.2854

257. Lysophospholipase L1 (2-acylglycerophosphoglycerol, n-C14:0) (periplasm) (rxn08811_c0), EC 3.1.1.5
   H2O + 1-Acyl-sn-glycero-3-phosphoglycerol tetradecanoyl <=> H+ + Glycerophosphoglycerol + Myristic acid  (cytosol_0)
   Genes: fig|6666666.1032887.peg.2854

258. Lysophospholipase L1 (2-acylglycerophosphoglycerol, n-C18:1) (periplasm) (rxn08816_c0), EC 3.1.1.5
   H2O + 1-Acyl-sn-glycero-3-phosphoglycerol octadec-11-enoyl <=> H+ + Glycerophosphoglycerol + octadecenoate  (cytosol_0)
   Genes: fig|6666666.1032887.peg.2854

259. Lysophospholipase L2 (2-acylglycerophosphoglycerol, n-C16:1) (rxn08849_c0), EC 3.1.1.5
   H2O + 2-Acyl-sn-glycero-3-phosphoglycerol hexadec-9-enoyl <=> H+ + Glycerophosphoglycerol + hexadecenoate  (cytosol_0)
   Genes: fig|6666666.1032887.peg.2854

260. fatty-acid--CoA ligase (hexadecenoate), peroxisomal (rxn09450_c0)
   ATP + CoA + hexadecenoate => PPi + AMP + Hexadecenoyl-CoA  (cytosol_0)
   Genes: fig|6666666.1032887.peg.2932 or fig|6666666.1032887.peg.2685 or fig|6666666.1032887.peg.1864 or fig|6666666.1032887.peg.2211 or fig|6666666.1032887.peg.946 or fig|6666666.1032887.peg.417 or fig|6666666.1032887.peg.3897

261. Lysophospholipase L2 (2-acylglycerophosphoethanolamine, n-C16:1) (rxn08842_c0), EC 3.1.1.5
   H2O + 2-Acyl-sn-glycero-3-phosphoethanolamine hexadec-9-enoyl <=> H+ + Glycerophosphoethanolamine + hexadecenoate  (cytosol_0)
   Genes: fig|6666666.1032887.peg.2854

262. Lysophospholipase L1 (2-acylglycerophosphoethanolamine, n-C14:1) (periplasm) (rxn08805_c0), EC 3.1.1.5
   H2O + 1-Acyl-sn-glycero-3-phosphoethanolamine tetradec-7-enoyl <=> H+ + Glycerophosphoethanolamine + tetradecenoate  (cytosol_0)
   Genes: fig|6666666.1032887.peg.2854

263. fatty-acid--CoA ligase (octadecenoate) (rxn09448_c0)
   ATP + CoA + octadecenoate => PPi + AMP + Octadecenoyl-CoA  (cytosol_0)
   Genes: fig|6666666.1032887.peg.3897 or fig|6666666.1032887.peg.2932 or fig|6666666.1032887.peg.2685 or fig|6666666.1032887.peg.2211 or fig|6666666.1032887.peg.1864 or fig|6666666.1032887.peg.417 or fig|6666666.1032887.peg.946

264. Deoxylimonate A-ring-lactonohydrolase (rxn06488_c0), EC 3.1.1.46
   H2O + Deoxylimonate <=> H+ + Deoxylimononic acid D-ring-lactone  (cytosol_0)
   Genes: fig|6666666.1032887.peg.2854

265. rxn03463 (rxn03463_c0), EC 2.4.99.8
   CMP-N-acetylneuraminate + GT1a <=> CMP + H+ + GQ1  (cytosol_0)
   Genes: fig|6666666.1032887.peg.3363

266. Acylneuraminyl hydrolase (rxn03465_c0), EC 3.2.1.18
   Neu5Ac + GT1b <=> H2O + GQ1  (cytosol_0)
   Genes: fig|6666666.1032887.peg.3612 or fig|6666666.1032887.peg.3611 or fig|6666666.1032887.peg.673 or fig|6666666.1032887.peg.3264 or fig|6666666.1032887.peg.674 or fig|6666666.1032887.peg.1048 or fig|6666666.1032887.peg.2885 or fig|6666666.1032887.peg.3613 or fig|6666666.1032887.peg.1974 or fig|6666666.1032887.peg.675 or fig|6666666.1032887.peg.747 or fig|6666666.1032887.peg.2996 or fig|6666666.1032887.peg.798

267. Lactose galactohydrolase (rxn00816_c0), EC 3.2.1.108, 3.2.1.23
   H2O + LACT <=> D-Glucose + Galactose  (cytosol_0)
   Genes: fig|6666666.1032887.peg.3066 or fig|6666666.1032887.peg.3295 or fig|6666666.1032887.peg.905 or fig|6666666.1032887.peg.1806 or fig|6666666.1032887.peg.3127 or fig|6666666.1032887.peg.614 or fig|6666666.1032887.peg.257 or fig|6666666.1032887.peg.1166 or fig|6666666.1032887.peg.291 or fig|6666666.1032887.peg.1157 or fig|6666666.1032887.peg.2198 or fig|6666666.1032887.peg.133 or fig|6666666.1032887.peg.293 or fig|6666666.1032887.peg.405 or fig|6666666.1032887.peg.2567 or fig|6666666.1032887.peg.135 or fig|6666666.1032887.peg.3295 or fig|6666666.1032887.peg.905 or fig|6666666.1032887.peg.3066 or fig|6666666.1032887.peg.257 or fig|6666666.1032887.peg.291 or fig|6666666.1032887.peg.1166 or fig|6666666.1032887.peg.614 or fig|6666666.1032887.peg.1806 or fig|6666666.1032887.peg.3127 or fig|6666666.1032887.peg.133 or fig|6666666.1032887.peg.293 or fig|6666666.1032887.peg.2198 or fig|6666666.1032887.peg.1157 or fig|6666666.1032887.peg.2567 or fig|6666666.1032887.peg.135 or fig|6666666.1032887.peg.405

268. D-Glucose-1-phosphate:D-glucose-1-phosphate 6-phosphotransferase (rxn00013_c0), EC 2.7.1.41
   2 H+ + 2 Glucose-1-phosphate <=> D-Glucose + D-glucose-1,6-biphosphate  (cytosol_0)
   Genes: fig|6666666.1032887.peg.2509 or fig|6666666.1032887.peg.4022

269. D glucose aldose ketose isomerase (rxn00223_c0), EC 5.3.1.5
   D-Glucose <=> D-Fructose  (cytosol_0)
   Genes: fig|6666666.1032887.peg.1136

270. ATP:D-fructose 6-phosphotransferase (rxn00547_c0), EC 2.7.1.1, 2.7.1.4
   ATP + D-Fructose <=> ADP + H+ + D-fructose-6-phosphate  (cytosol_0)
   Genes: fig|6666666.1032887.peg.825 or fig|6666666.1032887.peg.1024

271. ADP:D-fructose-6-phosphate 1-phosphotransferase (rxn04043_c0), EC 2.7.1.146
   ADP + D-fructose-6-phosphate <=> AMP + 2 H+ + D-fructose-1,6-bisphosphate  (cytosol_0)
   Genes: fig|6666666.1032887.peg.419

272. D mannose 6 phosphate aldose ketose isomerase (rxn00559_c0), EC 5.3.1.8
   D-mannose-6-phosphate <=> D-fructose-6-phosphate  (cytosol_0)
   Genes: fig|6666666.1032887.peg.3019

273. D glucose 6 phosphate aldose ketose isomerase (rxn00558_c0), EC 5.3.1.9
   D-glucose-6-phosphate <=> D-fructose-6-phosphate  (cytosol_0)
   Genes: fig|6666666.1032887.peg.1136

274. beta D fructose 2 6 bisphosphate 2 phosphohydrolase (rxn00550_c0), EC 3.1.3.46
   H2O + D-Fructose 2,6-bisphosphate <=> Phosphate + 2 H+ + D-fructose-6-phosphate  (cytosol_0)
   Genes: fig|6666666.1032887.peg.3974 or fig|6666666.1032887.peg.3433

275. beta-glucosidase (methyl-alpha-D-glucoside) (rxn09978_c0), EC 3.2.1.21
   H2O + alpha-Methyl-D-glucoside <=> D-Glucose + Methanol  (cytosol_0)
   Genes: fig|6666666.1032887.peg.674 or fig|6666666.1032887.peg.3264 or fig|6666666.1032887.peg.673 or fig|6666666.1032887.peg.3612 or fig|6666666.1032887.peg.3611 or fig|6666666.1032887.peg.1974 or fig|6666666.1032887.peg.3613 or fig|6666666.1032887.peg.2885 or fig|6666666.1032887.peg.1048 or fig|6666666.1032887.peg.747 or fig|6666666.1032887.peg.2996 or fig|6666666.1032887.peg.798 or fig|6666666.1032887.peg.675

276. beta-glucosidase (rxn09979_c0), EC 3.2.1.21
   H2O + beta-Methylglucoside <=> D-Glucose + Methanol  (cytosol_0)
   Genes: fig|6666666.1032887.peg.3264 or fig|6666666.1032887.peg.674 or fig|6666666.1032887.peg.3612 or fig|6666666.1032887.peg.3611 or fig|6666666.1032887.peg.673 or fig|6666666.1032887.peg.675 or fig|6666666.1032887.peg.2996 or fig|6666666.1032887.peg.798 or fig|6666666.1032887.peg.747 or fig|6666666.1032887.peg.3613 or fig|6666666.1032887.peg.2885 or fig|6666666.1032887.peg.1974 or fig|6666666.1032887.peg.1048

277. Cyanoglycoside glucohydrolase (rxn06823_c0), EC 3.2.1.21
   H2O + Cyanoglycoside <=> D-Glucose + Cyanohydrin  (cytosol_0)
   Genes: fig|6666666.1032887.peg.3240

278. Amylomaltase (maltohexaose) (rxn08129_c0), EC 2.4.1.25
   Maltose + Maltohexaose <=> D-Glucose + Maltoheptaose  (cytosol_0)
   Genes: fig|6666666.1032887.peg.3877 or fig|6666666.1032887.peg.3959

279. Gal beta1 3GalNAc beta1 4Gal beta1 4Glc beta1 1Cer galactohydrolase (rxn03462_c0), EC 3.2.1.23
   H2O + GA1 <=> Galactose + GA2  (cytosol_0)
   Genes: fig|6666666.1032887.peg.3127 or fig|6666666.1032887.peg.1806 or fig|6666666.1032887.peg.614 or fig|6666666.1032887.peg.291 or fig|6666666.1032887.peg.1166 or fig|6666666.1032887.peg.257 or fig|6666666.1032887.peg.3066 or fig|6666666.1032887.peg.905 or fig|6666666.1032887.peg.3295 or fig|6666666.1032887.peg.405 or fig|6666666.1032887.peg.2567 or fig|6666666.1032887.peg.135 or fig|6666666.1032887.peg.1157 or fig|6666666.1032887.peg.2198 or fig|6666666.1032887.peg.293 or fig|6666666.1032887.peg.133

280. rxn06752 (rxn06752_c0), EC 3.2.1.18
   H2O + GM2 <=> Neu5Ac + GA2  (cytosol_0)
   Genes: fig|6666666.1032887.peg.3612 or fig|6666666.1032887.peg.3611 or fig|6666666.1032887.peg.673 or fig|6666666.1032887.peg.3264 or fig|6666666.1032887.peg.674 or fig|6666666.1032887.peg.1048 or fig|6666666.1032887.peg.3613 or fig|6666666.1032887.peg.2885 or fig|6666666.1032887.peg.1974 or fig|6666666.1032887.peg.675 or fig|6666666.1032887.peg.747 or fig|6666666.1032887.peg.2996 or fig|6666666.1032887.peg.798

281. rxn06394 (rxn06394_c0), EC 3.2.1.18
   Neu5Ac + LacCer <=> H2O + GM3  (cytosol_0)
   Genes: fig|6666666.1032887.peg.1048 or fig|6666666.1032887.peg.3613 or fig|6666666.1032887.peg.2885 or fig|6666666.1032887.peg.1974 or fig|6666666.1032887.peg.675 or fig|6666666.1032887.peg.2996 or fig|6666666.1032887.peg.747 or fig|6666666.1032887.peg.798 or fig|6666666.1032887.peg.3611 or fig|6666666.1032887.peg.3612 or fig|6666666.1032887.peg.673 or fig|6666666.1032887.peg.3264 or fig|6666666.1032887.peg.674

282. rxn03467 (rxn03467_c0), EC 3.2.1.18
   H2O + GT1b <=> Neu5Ac + GD1b  (cytosol_0)
   Genes: fig|6666666.1032887.peg.1048 or fig|6666666.1032887.peg.2885 or fig|6666666.1032887.peg.3613 or fig|6666666.1032887.peg.1974 or fig|6666666.1032887.peg.675 or fig|6666666.1032887.peg.798 or fig|6666666.1032887.peg.2996 or fig|6666666.1032887.peg.747 or fig|6666666.1032887.peg.3612 or fig|6666666.1032887.peg.3611 or fig|6666666.1032887.peg.673 or fig|6666666.1032887.peg.3264 or fig|6666666.1032887.peg.674

283. rxn06760 (rxn06760_c0), EC 3.2.1.18
   Neu5Ac + GM1 <=> H2O + GD1a  (cytosol_0)
   Genes: fig|6666666.1032887.peg.3264 or fig|6666666.1032887.peg.674 or fig|6666666.1032887.peg.3612 or fig|6666666.1032887.peg.3611 or fig|6666666.1032887.peg.673 or fig|6666666.1032887.peg.675 or fig|6666666.1032887.peg.747 or fig|6666666.1032887.peg.2996 or fig|6666666.1032887.peg.798 or fig|6666666.1032887.peg.3613 or fig|6666666.1032887.peg.2885 or fig|6666666.1032887.peg.1974 or fig|6666666.1032887.peg.1048

284. rxn03185 (rxn03185_c0), EC 2.4.99.8
   CMP-N-acetylneuraminate + GD1a <=> CMP + H+ + GT1b  (cytosol_0)
   Genes: fig|6666666.1032887.peg.3363

285. rxn06759 (rxn06759_c0), EC 2.4.99.8
   CMP-N-acetylneuraminate + GM1 <=> CMP + H+ + GD1b  (cytosol_0)
   Genes: fig|6666666.1032887.peg.3363

286. ATP:nucleoside-phosphate phosphotransferase (rxn05814_c0), EC 2.7.4.4
   ATP + Nucleoside phosphate <=> ADP + NDP  (cytosol_0)
   Genes: fig|6666666.1032887.peg.1291

287. diacylglycerol kinase (n-C14:1) (rxn08296_c0), EC 2.7.1.107
   ATP + 1,2-Diacyl-sn-glycerol ditetradec-7-enoyl <=> ADP + 1,2-ditetradec-7-enoyl-sn-glycerol 3-phosphate  (cytosol_0)
   Genes: fig|6666666.1032887.peg.1693

288. CDP-diacylglycerol synthetase (n-C14:1) (rxn08308_c0), EC 2.7.7.41
   CTP + 1,2-ditetradec-7-enoyl-sn-glycerol 3-phosphate <=> PPi + H+ + CDP-1,2-ditetradec-7-enoylglycerol  (cytosol_0)
   Genes: fig|6666666.1032887.peg.3338

289. Phosphatidylserine syntase (n-C14:1) (rxn09207_c0), EC 2.7.8.8
   L-Serine + CDP-1,2-ditetradec-7-enoylglycerol => CMP + 2 H+ + phosphatidylserine ditetradec-7-enoyl  (cytosol_0)
   Genes: fig|6666666.1032887.peg.670

290. Phosphatidylserine decarboxylase (n-C14:1) (rxn09199_c0), EC 4.1.1.65
   2 H+ + phosphatidylserine ditetradec-7-enoyl <=> CO2 + phosphatidylethanolamine ditetradec-7-enoyl  (cytosol_0)
   Genes: fig|6666666.1032887.peg.669

291. O3 acetyl L serine thiosulfate 2 amino 2 carboxyethyltransferase reducing L cysteine forming (rxn05733_c0), EC 2.5.1.47, 2.5.1.49
   H2S2O3 + O-Acetyl-L-serine + trdrd => Acetate + H+ + Sulfite + L-Cysteine + trdox  (cytosol_0)
   Genes: fig|6666666.1032887.peg.3145

292. O3-Acetyl-L-serine acetate-lyase (adding 3,4-dihydroxypyridin-1-yl) (rxn02862_c0), EC 2.5.1.52
   O-Acetyl-L-serine + 3,4-Dihydroxypyridine <=> Acetate + 2 H+ + 3-(3,4-Dihydroxypyridin-1-yl)-L-alanine  (cytosol_0)
   Genes: fig|6666666.1032887.peg.1355

293. rxn02687 (rxn02687_c0), EC 1.1.1.379, 1.2.1.-
   NAD + (R)-Mandelate <=> NADH + H+ + Benzoylformate  (cytosol_0)
   Genes: fig|6666666.1032887.peg.18

294. 4-methyl-pentanoyl-ACP:malonyl-[acyl-carrier-protein] C-acyltransferase (decarboxylating) (rxn05413_c0), EC 2.3.1.0
   Malonyl-acyl-carrierprotein- + 4-methyl-pentanoyl-ACP => CO2 + ACP + 6-methyl-3-oxo-heptanoyl-ACP  (cytosol_0)
   Genes: (fig|6666666.1032887.peg.3206) and (fig|6666666.1032887.peg.3210)

295. reduced riboflavin NAD plus oxidoreductase (rxn08521_c0), EC 1.5.1.30, 1.5.1.41
   NADH + 2 H+ + Riboflavin <=> NAD + Reduced riboflavin  (cytosol_0)
   Genes: fig|6666666.1032887.peg.3054

296. NAD kinase (dTTP) (rxn10060_c0), EC 2.7.1.23
   NAD + TTP <=> NADP + H+ + dTDP  (cytosol_0)
   Genes: fig|6666666.1032887.peg.3366

297. methionyl aminopeptidase (rxn12638_c0)
   H2O + gly-pro-L => Glycine + L-Proline  (cytosol_0)
   Genes: fig|6666666.1032887.peg.2639 or fig|6666666.1032887.peg.2852

298. FACOAL150(anteiso) (rxn05248_c0), EC 6.2.1.3
   ATP + CoA + fa4 => PPi + AMP + fa4coa  (cytosol_0)
   Genes: fig|6666666.1032887.peg.3897 or fig|6666666.1032887.peg.1864 or fig|6666666.1032887.peg.2211 or fig|6666666.1032887.peg.2685 or fig|6666666.1032887.peg.2932 or fig|6666666.1032887.peg.946 or fig|6666666.1032887.peg.417

299. lactate oxidation (rxn08792_c0), EC 1.1.2.3
   L-Lactate + Ubiquinone-8 => Pyruvate + Ubiquinol-8  (cytosol_0)
   Genes: fig|6666666.1032887.peg.116

300. pyruvate ferredoxin oxidoreductase (rxn05938_c0), EC 1.2.7.1
   CO2 + Acetyl-CoA + H+ + Reducedferredoxin <=> CoA + Pyruvate + Oxidizedferredoxin  (cytosol_0)
   Genes: fig|6666666.1032887.peg.1422

301. 2-Acetolactate pyruvate-lyase (carboxylating) (rxn02185_c0), EC 2.2.1.6
   TPP + ALCTT <=> Pyruvate + 2-Hydroxyethyl-ThPP  (cytosol_0)
   Genes: (fig|6666666.1032887.peg.3624 or fig|6666666.1032887.peg.3627) and (fig|6666666.1032887.peg.3628 or fig|6666666.1032887.peg.34)

302. (S)-2-Aceto-2-hydroxybutanoate pyruvate-lyase (carboxylating) (rxn03194_c0), EC 2.2.1.6
   2-Oxobutyrate + 2-Hydroxyethyl-ThPP <=> TPP + 2-Aceto-2-hydroxybutanoate  (cytosol_0)
   Genes: (fig|6666666.1032887.peg.34 or fig|6666666.1032887.peg.3628) and (fig|6666666.1032887.peg.3624 or fig|6666666.1032887.peg.3627)

303. 2-oxoglutarate synthase (rev) (rxn05939_c0), EC 1.2.7.3
   CO2 + H+ + Succinyl-CoA + Reducedferredoxin <=> CoA + 2-Oxoglutarate + Oxidizedferredoxin  (cytosol_0)

304. 6-methyl-heptanoyl-ACP:malonyl-[acyl-carrier-protein] C-acyltransferase (decarboxylating) (rxn05417_c0), EC 2.3.1.0
   Malonyl-acyl-carrierprotein- + 6-methyl-heptanoyl-ACP => CO2 + ACP + 8-methyl-3-oxo-nonanoyl-ACP  (cytosol_0)
   Genes: (fig|6666666.1032887.peg.3210) and (fig|6666666.1032887.peg.3206)

305. isopentadecanoyl-Diacylglycerol kinase (rxn10256_c0), EC 2.7.1.107
   ATP + 1,2-Diisopentadecanoyl-sn-glycerol <=> ADP + 1,2-diisopentadecanoyl-sn-glycerol 3-phosphate  (cytosol_0)
   Genes: fig|6666666.1032887.peg.1693

306. isopentadecanoyl-phosphatidate cytidylyltransferase (rxn10223_c0), EC 2.7.7.41
   CTP + 1,2-diisopentadecanoyl-sn-glycerol 3-phosphate <=> PPi + H+ + CDP-1,2-diisopentadecanoylglycerol  (cytosol_0)
   Genes: fig|6666666.1032887.peg.3338

307. isopentadecanoyl-CDPdiacylglycerol-serine O-phosphatidyltransferase (rxn10229_c0), EC 2.7.8.8
   L-Serine + CDP-1,2-diisopentadecanoylglycerol => CMP + 2 H+ + Diisopentadecanoylphosphatidylserine  (cytosol_0)
   Genes: fig|6666666.1032887.peg.670

308. isopentadecanoyl-phosphatidylserine decarboxylase (rxn10235_c0), EC 4.1.1.65
   2 H+ + Diisopentadecanoylphosphatidylserine <=> CO2 + Diisopentadecanoylphosphatidylethanolamine  (cytosol_0)
   Genes: fig|6666666.1032887.peg.669

309. Biuret amidohydrolase (rxn03848_c0), EC 3.5.1.84
   H2O + H+ + Biuret <=> CO2 + NH3 + Urea  (cytosol_0)
   Genes: fig|6666666.1032887.peg.3831 or fig|6666666.1032887.peg.2765

310. D ribose aldose ketose isomerase (rxn00798_c0), EC 5.3.1.20
   D-Ribose <=> D-Ribulose  (cytosol_0)
   Genes: fig|6666666.1032887.peg.3303

311. diacylglycerol kinase (n-C18:1) (rxn08300_c0), EC 2.7.1.107
   ATP + 1,2-Diacyl-sn-glycerol dioctadec-11-enoyl <=> ADP + 1,2-dioctadec-11-enoyl-sn-glycerol 3-phosphate  (cytosol_0)
   Genes: fig|6666666.1032887.peg.1693

312. CDP-diacylglycerol synthetase (n-C18:1) (rxn08312_c0), EC 2.7.7.41
   CTP + 1,2-dioctadec-11-enoyl-sn-glycerol 3-phosphate <=> PPi + H+ + CDP-1,2-dioctadec-11-enoylglycerol  (cytosol_0)
   Genes: fig|6666666.1032887.peg.3338

313. Phosphatidylserine syntase (n-C18:1) (rxn09211_c0), EC 2.7.8.8
   L-Serine + CDP-1,2-dioctadec-11-enoylglycerol => CMP + 2 H+ + phosphatidylserine dioctadec-11-enoyl  (cytosol_0)
   Genes: fig|6666666.1032887.peg.670

314. Phosphatidylserine decarboxylase (n-C18:1) (rxn09203_c0), EC 4.1.1.65
   2 H+ + phosphatidylserine dioctadec-11-enoyl <=> CO2 + phosphatidylethanolamine dioctadec-11-enoyl  (cytosol_0)
   Genes: fig|6666666.1032887.peg.669

315. diacylglycerol kinase (n-C16:0) (rxn08297_c0), EC 2.7.1.107
   ATP + 1,2-Diacyl-sn-glycerol dihexadecanoyl <=> ADP + 1,2-dihexadecanoyl-sn-glycerol 3-phosphate  (cytosol_0)
   Genes: fig|6666666.1032887.peg.1693

316. CDP-diacylglycerol synthetase (n-C16:0) (rxn08309_c0), EC 2.7.7.41
   CTP + 1,2-dihexadecanoyl-sn-glycerol 3-phosphate <=> PPi + H+ + CDP-1,2-dihexadecanoylglycerol  (cytosol_0)
   Genes: fig|6666666.1032887.peg.3338